Cardiolipin Biosynthesis CL(19:0/16:1(9Z)/19:0/16:1(9Z)) (SMP0670489)

Organism: Escherichia coli (strain K12 / MC4100 / BW2952)
Category: Metabolite Pathway / Metabolic
Propagated by homology from SMP0641531

Description
Phospholipids are membrane components in E. coli. The major phospholipids of E. coli are phosphatidylethanolamine, phosphatidylglycerol, and cardiolipin. All phospholipids contain sn-glycerol-3-phosphate esterified with fatty acids at the sn-1 and sn-2 positions. The reaction starts from a glycerone phosphate (dihydroxyacetone phosphate) produced in glycolysis. The glycerone phosphate is transformed into an sn-glycerol 3-phosphate (glycerol 3 phosphate) by NADPH-driven glycerol-3-phosphate dehydrogenase. sn-Glycerol 3-phosphate is transformed to a 1-acyl-sn-glycerol 3-phosphate (lysophosphatidic acid). This can be achieved by an sn-glycerol-3-phosphate acyltransferase that interacts either with a long-chain acyl-CoA or with an acyl-[acp]. The 1-acyl-sn-glycerol 3-phosphate is transformed into a 1,2-diacyl-sn-glycerol 3-phosphate (phosphatidic acid) through a 1-acylglycerol-3-phosphate O-acyltransferase. This compound is then converted into a CPD-diacylglycerol through a CTP phosphatidate cytididyltransferase. CPD-diacylglycerol can be transformed either into an L-1-phosphatidylserine or an L-1-phosphatidylglycerol-phosphate through a phosphatidylserine synthase or a phosphatidylglycerophosphate synthase, respectively. The L-1-phosphatidylserine transforms into L-1-phosphatidylethanolamine through a phosphatidylserine decarboxylase. On the other hand, L-1-phosphatidylglycerol-phosphate gets transformed into an L-1-phosphatidyl-glycerol through a phosphatidylglycerophosphatase. These 2 products combine to produce a cardiolipin and an ethanolamine. The L-1 phosphatidyl-glycerol can also interact with cardiolipin synthase resulting in a glycerol and a cardiolipin.